EMBL GEMs Pantoea agglomerans C410P1: Lysine metabolism
Organism: Pantoea agglomerans C410P1
6 reactions and 6 genes.
The model file names no subsystems; reactions are grouped by the subsystem or pathway that their identifiers have in BiGG, VMH, KEGG or MetaCyc, so a group may be only a fragment of its pathway.

1. Lysine oxygenase, EC 1.13.12.2
   L-Lysine + O2 → CO2 + H+ + H2O + 5-Aminopentanamide  (cytosol)

2. APENTAMAH, EC 3.5.1.30
   H2O + 5-Aminopentanamide → 5-Aminopentanoate + Ammonia  (cytosol)
   Genes: WP_010255163.1

3. 5-aminopentanoate:2-oxoglutarate aminotransferase, EC 2.6.1.48
   2-Oxoglutarate + 5-Aminopentanoate ⇌ L-Glutamate + 5-Oxopentanoate  (cytosol)
   Genes: WP_010670905.1

4. Glutarate-semialdehyde:NAD+ oxidoreductase, EC 1.2.1.20
   H2O + NAD+ + 5-Oxopentanoate → 2 H+ + NADH + Glutarate  (cytosol)
   Genes: cspE [WP_006118399_1] or I6L77_RS14525 [WP_033771306_1] or WP_069025140.1

5. Glutaryl-CoA synthetase, EC 6.2.1.6
   ATP + CoA + Glutarate → ADP + Phosphate + Glutaryl-CoA  (cytosol)
   Genes: sucD [WP_010260744_1]

6. Glutaryl-CoA dehydrogenase (citosol), EC 1.3.99.7
   FAD + H+ + Glutaryl-CoA → Crotonoyl-CoA + CO2 + FADH2  (cytosol)

Genes: WP_010255163.1, WP_010670905.1, sucD, cspE, I6L77_RS14525, WP_069025140.1